Metabolic pathways - Mannheimia haemolytica D174 (part 2 of 6)
KEGG pathway mhao01100
Organism: Mannheimia haemolytica D174 (Prokaryotes > Bacteria > other Gammaproteobacteria > Mannheimia)
Derived from the reference map by orthology, which does not show that the pathway is active here.

[Heme biosynthesis, plants and bacteria, glutamate => heme (module M00121, complete in this genome)]
1) L-Glutamate <=> L-Glutamyl-tRNA(Glu). tRNA(Glu) + L-Glutamate + ATP <=> L-Glutamyl-tRNA(Glu) + Diphosphate + AMP (R05578, EC 6.1.1.17). Catalysed by glutamyl-tRNA synthetase: gltX (J451_05820).
2) L-Glutamyl-tRNA(Glu) <=> (S)-4-Amino-5-oxopentanoate. L-Glutamyl-tRNA(Glu) + NADPH + H+ <=> (S)-4-Amino-5-oxopentanoate + tRNA(Glu) + NADP+ (R04109, EC 1.2.1.70). Catalysed by glutamyl-tRNA reductase: hemA (J451_12455).
3) (S)-4-Amino-5-oxopentanoate <=> 5-Aminolevulinate. 5-Aminolevulinate <=> (S)-4-Amino-5-oxopentanoate (R02272, EC 5.4.3.8). Catalysed by glutamate-1-semialdehyde 2,1-aminomutase: J451_07025.
4) 5-Aminolevulinate <=> Porphobilinogen. 2 5-Aminolevulinate <=> Porphobilinogen + 2 H2O (R00036, EC 4.2.1.24). Catalysed by porphobilinogen synthase: J451_06360.
5) Porphobilinogen <=> Hydroxymethylbilane. 4 Porphobilinogen + H2O <=> Hydroxymethylbilane + 4 Ammonia (R00084, EC 2.5.1.61). Catalysed by hydroxymethylbilane synthase: J451_04085.
6) Hydroxymethylbilane <=> Uroporphyrinogen III. Hydroxymethylbilane <=> Uroporphyrinogen III + H2O (R03165, EC 4.2.1.75). Catalysed by uroporphyrinogen-III synthase: J451_04080.
7) Uroporphyrinogen III <=> Coproporphyrinogen III. Uroporphyrinogen III <=> Coproporphyrinogen III + 4 CO2 (R03197, EC 4.1.1.37). Catalysed by uroporphyrinogen decarboxylase: hemE (J451_05670).
8) Coproporphyrinogen III <=> Protoporphyrinogen IX. Coproporphyrinogen III + 2 S-Adenosyl-L-methionine <=> Protoporphyrinogen IX + 2 CO2 + 2 L-Methionine + 2 5'-Deoxyadenosine (R06895, EC 1.3.98.3). Catalysed by oxygen-independent coproporphyrinogen III oxidase: J451_03455.
9) Protoporphyrinogen IX <=> Protoporphyrin. Protoporphyrinogen IX + 3 Quinone <=> Protoporphyrin + 3 Hydroquinone (R09489, EC 1.3.5.3). Catalysed by menaquinone-dependent protoporphyrinogen oxidase: J451_07550.
10) Protoporphyrin <=> Heme. Protoporphyrin + Fe2+ <=> Heme + 2 H+ (R00310, EC 4.98.1.1). Catalysed by protoporphyrin/coproporphyrin ferrochelatase: J451_10195.

[Pimeloyl-ACP biosynthesis, BioC-BioH pathway, malonyl-ACP => pimeloyl-ACP (module M00572, complete in this genome)]
1) Malonyl-[acyl-carrier protein] <=> Malonyl-[acp] methyl ester. S-Adenosyl-L-methionine + Malonyl-[acyl-carrier protein] <=> S-Adenosyl-L-homocysteine + Malonyl-[acp] methyl ester (R09543, EC 2.1.1.197). Catalysed by malonyl-CoA O-methyltransferase: J451_12680.
2) Malonyl-[acp] methyl ester <=> 3-Ketoglutaryl-[acp] methyl ester. Malonyl-[acp] methyl ester + Malonyl-[acyl-carrier protein] <=> 3-Ketoglutaryl-[acp] methyl ester + CO2 + Acyl-carrier protein (R10115, EC 2.3.1.179, 2.3.1.41). Catalysed by 3-oxoacyl-[acyl-carrier-protein] synthase I: J451_04865; 3-oxoacyl-[acyl-carrier-protein] synthase II: J451_07140.
3) 3-Ketoglutaryl-[acp] methyl ester <=> 3-Hydroxyglutaryl-[acp] methyl ester. 3-Ketoglutaryl-[acp] methyl ester + NADPH + H+ <=> 3-Hydroxyglutaryl-[acp] methyl ester + NADP+ (R10116, EC 1.1.1.100). Catalysed by 3-oxoacyl-[acyl-carrier protein] reductase: fabG.
4) 3-Hydroxyglutaryl-[acp] methyl ester <=> Enoylglutaryl-[acp] methyl ester. 3-Hydroxyglutaryl-[acp] methyl ester <=> Enoylglutaryl-[acp] methyl ester + H2O (R10117, EC 4.2.1.59). Catalysed by 3-hydroxyacyl-[acyl-carrier-protein] dehydratase: J451_13285.
5) Enoylglutaryl-[acp] methyl ester <=> Glutaryl-[acp] methyl ester. Enoylglutaryl-[acp] methyl ester + NADPH + H+ <=> Glutaryl-[acp] methyl ester + NADP+ (R10118, EC 1.3.1.10). Catalysed by enoyl-[acyl-carrier protein] reductase I: J451_01430.
6) Glutaryl-[acp] methyl ester <=> 3-Ketopimeloyl-[acp] methyl ester. Glutaryl-[acp] methyl ester + Malonyl-[acyl-carrier protein] <=> 3-Ketopimeloyl-[acp] methyl ester + CO2 + Acyl-carrier protein (R10119, EC 2.3.1.179, 2.3.1.41). Catalysed by 3-oxoacyl-[acyl-carrier-protein] synthase I: J451_04865; 3-oxoacyl-[acyl-carrier-protein] synthase II: J451_07140.
7) 3-Ketopimeloyl-[acp] methyl ester <=> 3-Hydroxypimeloyl-[acp] methyl ester. 3-Ketopimeloyl-[acp] methyl ester + NADPH + H+ <=> 3-Hydroxypimeloyl-[acp] methyl ester + NADP+ (R10120, EC 1.1.1.100). Catalysed by 3-oxoacyl-[acyl-carrier protein] reductase: fabG.
8) 3-Hydroxypimeloyl-[acp] methyl ester <=> Enoylpimeloyl-[acp] methyl ester. 3-Hydroxypimeloyl-[acp] methyl ester <=> Enoylpimeloyl-[acp] methyl ester + H2O (R10121, EC 4.2.1.59). Catalysed by 3-hydroxyacyl-[acyl-carrier-protein] dehydratase: J451_13285.
9) Enoylpimeloyl-[acp] methyl ester <=> Pimeloyl-[acyl-carrier protein] methyl ester. Enoylpimeloyl-[acp] methyl ester + NADPH + H+ <=> Pimeloyl-[acyl-carrier protein] methyl ester + NADP+ (R10122, EC 1.3.1.10). Catalysed by enoyl-[acyl-carrier protein] reductase I: J451_01430.
10) Pimeloyl-[acyl-carrier protein] methyl ester <=> Pimeloyl-[acyl-carrier protein]. Pimeloyl-[acyl-carrier protein] methyl ester + H2O <=> Pimeloyl-[acyl-carrier protein] + Methanol (R09725, EC 3.1.1.85). Catalysed by pimeloyl-[acyl-carrier protein] methyl ester esterase: J451_12685.

[Menaquinone biosynthesis, chorismate (+ polyprenyl-PP) => menaquinol (module M00116, complete in this genome)]
1) Chorismate <=> Isochorismate (R01717, EC 5.4.4.2). Catalysed by menaquinone-specific isochorismate synthase: J451_04360.
2) Isochorismate <=> 2-Succinyl-5-enolpyruvyl-6-hydroxy-3-cyclohexene-1-carboxylate. Isochorismate + 2-Oxoglutarate <=> 2-Succinyl-5-enolpyruvyl-6-hydroxy-3-cyclohexene-1-carboxylate + CO2 (R08165, EC 2.2.1.9). Catalysed by 2-succinyl-5-enolpyruvyl-6-hydroxy-3-cyclohexene-1-carboxylate synthase: J451_09560.
3) 2-Succinyl-5-enolpyruvyl-6-hydroxy-3-cyclohexene-1-carboxylate <=> (1R,6R)-6-Hydroxy-2-succinylcyclohexa-2,4-diene-1-carboxylate. 2-Succinyl-5-enolpyruvyl-6-hydroxy-3-cyclohexene-1-carboxylate <=> (1R,6R)-6-Hydroxy-2-succinylcyclohexa-2,4-diene-1-carboxylate + Pyruvate (R08166, EC 4.2.99.20). Catalysed by 2-succinyl-6-hydroxy-2,4-cyclohexadiene-1-carboxylate synthase: J451_09555.
4) (1R,6R)-6-Hydroxy-2-succinylcyclohexa-2,4-diene-1-carboxylate <=> 2-Succinylbenzoate. 2-Succinylbenzoate + H2O <=> (1R,6R)-6-Hydroxy-2-succinylcyclohexa-2,4-diene-1-carboxylate (R04031, EC 4.2.1.113). Catalysed by o-succinylbenzoate synthase: J451_12120.
5) 2-Succinylbenzoate <=> 2-Succinylbenzoyl-CoA. ATP + 2-Succinylbenzoate + CoA <=> AMP + Diphosphate + 2-Succinylbenzoyl-CoA (R04030, EC 6.2.1.26). Catalysed by o-succinylbenzoate---CoA ligase: J451_13495.
6) 2-Succinylbenzoyl-CoA <=> 1,4-Dihydroxy-2-naphthoyl-CoA. 2-Succinylbenzoyl-CoA <=> 1,4-Dihydroxy-2-naphthoyl-CoA + H2O (R07263, EC 4.1.3.36). Catalysed by naphthoate synthase: J451_06415.
7) 1,4-Dihydroxy-2-naphthoyl-CoA <=> 1,4-Dihydroxy-2-naphthoate. 1,4-Dihydroxy-2-naphthoyl-CoA + H2O <=> 1,4-Dihydroxy-2-naphthoate + CoA (R07262, EC 3.1.2.28). Catalysed by 1,4-dihydroxy-2-naphthoyl-CoA hydrolase: J451_07240.
8) 1,4-Dihydroxy-2-naphthoate + all-trans-Polyprenyl diphosphate <=> Demethylmenaquinol. all-trans-Polyprenyl diphosphate + 1,4-Dihydroxy-2-naphthoate <=> Demethylmenaquinol + Diphosphate + CO2 (R10757, EC 2.5.1.74). Catalysed by 1,4-dihydroxy-2-naphthoate polyprenyltransferase: J451_10295.
9) Demethylmenaquinol <=> Menaquinol. Demethylmenaquinol + S-Adenosyl-L-methionine <=> Menaquinol + S-Adenosyl-L-homocysteine (R09736, EC 2.1.1.163). Catalysed by demethylmenaquinone methyltransferase / 2-methoxy-6-polyprenyl-1,4-benzoquinol methylase: ubiE (J451_06395).

[Ubiquinone biosynthesis, prokaryotes, chorismate (+ polyprenyl-PP) => ubiquinol (module M00117, complete in this genome)]
1) Chorismate <=> 4-Hydroxybenzoate. 4-Hydroxybenzoate + Pyruvate <=> Chorismate (R01302, EC 4.1.3.40). Catalysed by chorismate lyase: J451_07775.
2) 4-Hydroxybenzoate + all-trans-Polyprenyl diphosphate <=> 4-Hydroxy-3-polyprenylbenzoate. all-trans-Polyprenyl diphosphate + 4-Hydroxybenzoate <=> 4-Hydroxy-3-polyprenylbenzoate + Diphosphate (R05000, EC 2.5.1.39). Catalysed by 4-hydroxybenzoate polyprenyltransferase: ubiA (J451_02940).
3) 4-Hydroxy-3-polyprenylbenzoate <=> 2-Polyprenylphenol. 2-Polyprenylphenol + CO2 <=> 4-Hydroxy-3-polyprenylbenzoate (R04985, EC 4.1.1.98). Catalysed by 4-hydroxy-3-polyprenylbenzoate decarboxylase: J451_05705; flavin prenyltransferase: J451_00420.
4) 2-Polyprenylphenol <=> 2-Polyprenyl-6-hydroxyphenol. 2-Polyprenylphenol + NADPH + H+ + Oxygen <=> 2-Polyprenyl-6-hydroxyphenol + NADP+ + H2O (R08768, EC 1.14.13.240). Catalysed by 2-polyprenylphenol 6-hydroxylase: J451_04970.
5) 2-Polyprenyl-6-hydroxyphenol <=> 2-Polyprenyl-6-methoxyphenol. 2-Polyprenyl-6-hydroxyphenol + S-Adenosyl-L-methionine <=> 2-Polyprenyl-6-methoxyphenol + S-Adenosyl-L-homocysteine (R08769, EC 2.1.1.222). Catalysed by 2-polyprenyl-6-hydroxyphenyl methylase / 3-demethylubiquinone-9 3-methyltransferase: J451_11675.
6) 2-Polyprenyl-6-methoxyphenol <=> 2-Methoxy-6-all-trans-polyprenyl-1,4-benzoquinol. 2-Polyprenyl-6-methoxyphenol + Oxygen <=> 2-Methoxy-6-all-trans-polyprenyl-1,4-benzoquinol + H2O (R12658, EC 1.14.13.-). Catalysed by 2-octaprenyl-6-methoxyphenol hydroxylase: J451_11885.
7) 2-Methoxy-6-all-trans-polyprenyl-1,4-benzoquinol <=> 5-Methoxy-2-methyl-3-(all-trans-polyprenyl)benzene-1,4-diol. S-Adenosyl-L-methionine + 2-Methoxy-6-all-trans-polyprenyl-1,4-benzoquinol <=> S-Adenosyl-L-homocysteine + 5-Methoxy-2-methyl-3-(all-trans-polyprenyl)benzene-1,4-diol (R09737, EC 2.1.1.201). Catalysed by demethylmenaquinone methyltransferase / 2-methoxy-6-polyprenyl-1,4-benzoquinol methylase: ubiE.
8) 5-Methoxy-2-methyl-3-(all-trans-polyprenyl)benzene-1,4-diol <=> 3-Demethylubiquinol. 5-Methoxy-2-methyl-3-(all-trans-polyprenyl)benzene-1,4-diol + Reduced acceptor + Oxygen <=> 3-Demethylubiquinol + Acceptor + H2O (R12067, EC 1.14.99.60). Catalysed by 3-demethoxyubiquinol 3-hydroxylase: ubiF (J451_09455).
9) 3-Demethylubiquinol <=> Ubiquinol. S-Adenosyl-L-methionine + 3-Demethylubiquinol <=> S-Adenosyl-L-homocysteine + Ubiquinol (R12657, EC 2.1.1.64). Catalysed by 2-polyprenyl-6-hydroxyphenyl methylase / 3-demethylubiquinone-9 3-methyltransferase: J451_11675.

[Deoxyribonucleotide biosynthesis, ADP/GDP/CDP/UDP => dATP/dGTP/dCTP/dUTP (module M00053, complete in this genome)]
1) ADP <=> dADP. dADP + Thioredoxin disulfide + H2O <=> Thioredoxin + ADP (R02017, EC 1.17.4.1). Catalysed by ribonucleoside-diphosphate reductase alpha chain: J451_01845, J451_10675; ribonucleoside-diphosphate reductase beta chain: J451_01850, J451_10680.
2) dADP <=> dATP. ATP + dADP <=> ADP + dATP (R01137, EC 2.7.4.6). Catalysed by nucleoside-diphosphate kinase: ndk (J451_12110).
3) New starting compound: GDP <=> dGDP. dGDP + Thioredoxin disulfide + H2O <=> GDP + Thioredoxin (R02019, EC 1.17.4.1). Catalysed by ribonucleoside-diphosphate reductase alpha chain: J451_01845, J451_10675; ribonucleoside-diphosphate reductase beta chain: J451_01850, J451_10680.
4) dGDP <=> dGTP. ATP + dGDP <=> ADP + dGTP (R01857, EC 2.7.4.6). Catalysed by nucleoside-diphosphate kinase: ndk.
5) New starting compound: CDP <=> dCDP. dCDP + Thioredoxin disulfide + H2O <=> Thioredoxin + CDP (R02024, EC 1.17.4.1). Catalysed by ribonucleoside-diphosphate reductase alpha chain: J451_01845, J451_10675; ribonucleoside-diphosphate reductase beta chain: J451_01850, J451_10680.
6) dCDP <=> dCTP. ATP + dCDP <=> ADP + dCTP (R02326, EC 2.7.4.6). Catalysed by nucleoside-diphosphate kinase: ndk.
7) New starting compound: UDP <=> dUDP. dUDP + Thioredoxin disulfide + H2O <=> Thioredoxin + UDP (R02018, EC 1.17.4.1). Catalysed by ribonucleoside-diphosphate reductase alpha chain: J451_01845, J451_10675; ribonucleoside-diphosphate reductase beta chain: J451_01850, J451_10680.
8) dUDP <=> dUTP. ATP + dUDP <=> ADP + dUTP (R02331, EC 2.7.4.6). Catalysed by nucleoside-diphosphate kinase: ndk.

[Gluconeogenesis, oxaloacetate => fructose-6P (module M00003, complete in this genome)]
1) Oxaloacetate <=> Phosphoenolpyruvate. ATP + Oxaloacetate <=> ADP + Phosphoenolpyruvate + CO2 (R00341, EC 4.1.1.49). Catalysed by phosphoenolpyruvate carboxykinase (ATP): J451_13330.
2) Phosphoenolpyruvate <=> 2-Phospho-D-glycerate. 2-Phospho-D-glycerate <=> Phosphoenolpyruvate + H2O (R00658, EC 4.2.1.11). Catalysed by enolase 1/2/3: eno (J451_11905).
3) 2-Phospho-D-glycerate <=> 3-Phospho-D-glycerate (R01518, EC 5.4.2.11). Catalysed by 2,3-bisphosphoglycerate-dependent phosphoglycerate mutase: gpmA (J451_02990).
4) 3-Phospho-D-glycerate <=> 3-Phospho-D-glyceroyl phosphate. ATP + 3-Phospho-D-glycerate <=> ADP + 3-Phospho-D-glyceroyl phosphate (R01512, EC 2.7.2.3). Catalysed by phosphoglycerate kinase: J451_04540.
5) 3-Phospho-D-glyceroyl phosphate <=> D-Glyceraldehyde 3-phosphate. D-Glyceraldehyde 3-phosphate + Orthophosphate + NAD+ <=> 3-Phospho-D-glyceroyl phosphate + NADH + H+ (R01061, EC 1.2.1.12). Catalysed by glyceraldehyde 3-phosphate dehydrogenase (phosphorylating): J451_01140.
6) D-Glyceraldehyde 3-phosphate <=> Glycerone phosphate (R01015, EC 5.3.1.1). Catalysed by triosephosphate isomerase (TIM): J451_06260.
7) Glycerone phosphate + D-Glyceraldehyde 3-phosphate <=> D-Fructose 1,6-bisphosphate. D-Fructose 1,6-bisphosphate <=> Glycerone phosphate + D-Glyceraldehyde 3-phosphate (R01068, EC 4.1.2.13). Catalysed by fructose-bisphosphate aldolase, class II: J451_04535.
8) D-Fructose 1,6-bisphosphate <=> D-Fructose 6-phosphate. D-Fructose 1,6-bisphosphate + H2O <=> D-Fructose 6-phosphate + Orthophosphate (R00762, EC 3.1.3.11). Catalysed by fructose-1,6-bisphosphatase I: J451_10105.

[PreQ1 biosynthesis, GTP => 7-Aminomethyl-7-deazaguanine (module M00988, complete in this genome)]
1) GTP <=> Formamidopyrimidine nucleoside triphosphate. Reaction R00428 (J451_04030), as in step 1 of module M00126.
2) Formamidopyrimidine nucleoside triphosphate <=> 2,5-Diaminopyrimidine nucleoside triphosphate. Reaction R05046 (J451_04030), as in step 2 of module M00126.
3) 2,5-Diaminopyrimidine nucleoside triphosphate <=> 2,5-Diamino-6-(5'-triphosphoryl-3',4'-trihydroxy-2'-oxopentyl)-amino-4-oxopyrimidine. Reaction R05048 (J451_04030), as in step 3 of module M00126.
4) 2,5-Diamino-6-(5'-triphosphoryl-3',4'-trihydroxy-2'-oxopentyl)-amino-4-oxopyrimidine <=> 7,8-Dihydroneopterin 3'-triphosphate. Reaction R04639 (J451_04030), as in step 4 of module M00126.
5) 7,8-Dihydroneopterin 3'-triphosphate <=> 6-Carboxy-5,6,7,8-tetrahydropterin. 7,8-Dihydroneopterin 3'-triphosphate + H2O <=> 6-Carboxy-5,6,7,8-tetrahydropterin + Acetaldehyde + Triphosphate (R09959, EC 4.1.2.50). Catalysed by 6-pyruvoyltetrahydropterin/6-carboxytetrahydropterin synthase: J451_04385.
6) 6-Carboxy-5,6,7,8-tetrahydropterin <=> 7-Carboxy-7-carbaguanine. 6-Carboxy-5,6,7,8-tetrahydropterin <=> 7-Carboxy-7-carbaguanine + Ammonia (R10002, EC 4.3.99.3). Catalysed by 7-carboxy-7-deazaguanine synthase: J451_04380.
7) 7-Carboxy-7-carbaguanine <=> 7-Cyano-7-carbaguanine. 2 ATP + Ammonia + 7-Carboxy-7-carbaguanine <=> 2 AMP + 2 Diphosphate + 7-Cyano-7-carbaguanine (R09978, EC 6.3.4.20). Catalysed by 7-cyano-7-deazaguanine synthase: J451_04390.
8) 7-Cyano-7-carbaguanine <=> 7-Aminomethyl-7-carbaguanine. 7-Aminomethyl-7-carbaguanine + 2 NADP+ <=> 7-Cyano-7-carbaguanine + 2 NADPH + 2 H+ (R07605, EC 1.7.1.13). Catalysed by 7-cyano-7-deazaguanine reductase: queF (J451_12525).

[Shikimate pathway, phosphoenolpyruvate + erythrose-4P => chorismate (module M00022, complete in this genome)]
1) Phosphoenolpyruvate + D-Erythrose 4-phosphate <=> 2-Dehydro-3-deoxy-D-arabino-heptonate 7-phosphate. Phosphoenolpyruvate + D-Erythrose 4-phosphate + H2O <=> 2-Dehydro-3-deoxy-D-arabino-heptonate 7-phosphate + Orthophosphate (R01826, EC 2.5.1.54). Catalysed by 3-deoxy-7-phosphoheptulonate synthase: J451_02140, J451_04700.
2) 2-Dehydro-3-deoxy-D-arabino-heptonate 7-phosphate <=> 3-Dehydroquinate. 2-Dehydro-3-deoxy-D-arabino-heptonate 7-phosphate <=> 3-Dehydroquinate + Orthophosphate (R03083, EC 4.2.3.4). Catalysed by 3-dehydroquinate synthase: aroB (J451_04555).
3) 3-Dehydroquinate <=> 3-Dehydroshikimate. 3-Dehydroquinate <=> 3-Dehydroshikimate + H2O (R03084, EC 4.2.1.10). Catalysed by 3-dehydroquinate dehydratase II: J451_09425.
4) 3-Dehydroshikimate <=> Shikimate. Shikimate + NADP+ <=> 3-Dehydroshikimate + NADPH + H+ (R02413, EC 1.1.1.25). Catalysed by shikimate dehydrogenase: J451_05265.
5) Shikimate <=> Shikimate 3-phosphate. ATP + Shikimate <=> ADP + Shikimate 3-phosphate (R02412, EC 2.7.1.71). Catalysed by shikimate kinase: aroK (J451_04560).
6) Shikimate 3-phosphate <=> 5-O-(1-Carboxyvinyl)-3-phosphoshikimate. Phosphoenolpyruvate + Shikimate 3-phosphate <=> Orthophosphate + 5-O-(1-Carboxyvinyl)-3-phosphoshikimate (R03460, EC 2.5.1.19). Catalysed by 3-phosphoshikimate 1-carboxyvinyltransferase: J451_00210.
7) 5-O-(1-Carboxyvinyl)-3-phosphoshikimate <=> Chorismate. 5-O-(1-Carboxyvinyl)-3-phosphoshikimate <=> Chorismate + Orthophosphate (R01714, EC 4.2.3.5). Catalysed by chorismate synthase: J451_13485.

[UDP-MurNAc biosynthesis, Fru-6P => UDP-MurNAc (module M00995, complete in this genome)]
1) D-Fructose 6-phosphate <=> D-Glucosamine 6-phosphate. L-Glutamine + D-Fructose 6-phosphate <=> L-Glutamate + D-Glucosamine 6-phosphate (R00768, EC 2.6.1.16). Catalysed by glutamine---fructose-6-phosphate transaminase (isomerizing): J451_09150.
2) D-Glucosamine 6-phosphate <=> alpha-D-Glucosamine 1-phosphate. alpha-D-Glucosamine 1-phosphate <=> D-Glucosamine 6-phosphate (R02060, EC 5.4.2.10). Catalysed by phosphoglucosamine mutase: glmM (J451_10330).
3) alpha-D-Glucosamine 1-phosphate <=> N-Acetyl-alpha-D-glucosamine 1-phosphate. Acetyl-CoA + alpha-D-Glucosamine 1-phosphate <=> CoA + N-Acetyl-alpha-D-glucosamine 1-phosphate (R05332, EC 2.3.1.157). Catalysed by bifunctional UDP-N-acetylglucosamine pyrophosphorylase / glucosamine-1-phosphate N-acetyltransferase: glmU (J451_00180).
4) N-Acetyl-alpha-D-glucosamine 1-phosphate <=> UDP-N-acetyl-alpha-D-glucosamine. UTP + N-Acetyl-alpha-D-glucosamine 1-phosphate <=> Diphosphate + UDP-N-acetyl-alpha-D-glucosamine (R00416, EC 2.7.7.23). Catalysed by bifunctional UDP-N-acetylglucosamine pyrophosphorylase / glucosamine-1-phosphate N-acetyltransferase: glmU.
5) UDP-N-acetyl-alpha-D-glucosamine <=> UDP-N-acetyl-3-(1-carboxyvinyl)-D-glucosamine. Phosphoenolpyruvate + UDP-N-acetyl-alpha-D-glucosamine <=> UDP-N-acetyl-3-(1-carboxyvinyl)-D-glucosamine + Orthophosphate (R00660, EC 2.5.1.7). Catalysed by UDP-N-acetylglucosamine 1-carboxyvinyltransferase: J451_10980.
6) UDP-N-acetyl-3-(1-carboxyvinyl)-D-glucosamine <=> UDP-N-acetylmuramate. UDP-N-acetylmuramate + NAD+ <=> UDP-N-acetyl-3-(1-carboxyvinyl)-D-glucosamine + NADH + H+ (R03191, EC 1.3.1.98). Catalysed by UDP-N-acetylmuramate dehydrogenase: murB (J451_09700). Alternatively: UDP-N-acetylmuramate + NADP+ <=> UDP-N-acetyl-3-(1-carboxyvinyl)-D-glucosamine + NADPH + H+ (R03192, EC 1.3.1.98). Catalysed by UDP-N-acetylmuramate dehydrogenase: murB.

[Tryptophan biosynthesis, chorismate => tryptophan (module M00023, complete in this genome)]
1) Chorismate <=> Anthranilate. Chorismate + Ammonia <=> Anthranilate + Pyruvate + H2O (R00985, EC 4.1.3.27). Catalysed by anthranilate synthase component I: J451_11395; anthranilate synthase component II: J451_11390. Alternatively: Chorismate + L-Glutamine <=> Anthranilate + Pyruvate + L-Glutamate (R00986, EC 4.1.3.27). Catalysed by anthranilate synthase component I: J451_11395; anthranilate synthase component II: J451_11390.
2) Anthranilate <=> N-(5-Phospho-D-ribosyl)anthranilate. N-(5-Phospho-D-ribosyl)anthranilate + Diphosphate <=> Anthranilate + 5-Phospho-alpha-D-ribose 1-diphosphate (R01073, EC 2.4.2.18). Catalysed by anthranilate phosphoribosyltransferase: J451_11380.
3) N-(5-Phospho-D-ribosyl)anthranilate <=> 1-(2-Carboxyphenylamino)-1-deoxy-D-ribulose 5-phosphate (R03509, EC 5.3.1.24). Catalysed by indole-3-glycerol phosphate synthase / phosphoribosylanthranilate isomerase: J451_13265.
4) 1-(2-Carboxyphenylamino)-1-deoxy-D-ribulose 5-phosphate <=> Indoleglycerol phosphate. 1-(2-Carboxyphenylamino)-1-deoxy-D-ribulose 5-phosphate <=> Indoleglycerol phosphate + CO2 + H2O (R03508, EC 4.1.1.48). Catalysed by indole-3-glycerol phosphate synthase / phosphoribosylanthranilate isomerase: J451_13265.
5) Indoleglycerol phosphate <=> L-Tryptophan. L-Serine + Indoleglycerol phosphate <=> L-Tryptophan + D-Glyceraldehyde 3-phosphate + H2O (R02722, EC 4.2.1.20). Catalysed by tryptophan synthase alpha chain: J451_02785; tryptophan synthase beta chain: J451_02790.

[Pyrimidine deoxyribonucleotide biosynthesis, UDP => dTTP (module M00938, complete in this genome)]
1) UDP <=> dUDP. Reaction R02018 (J451_01845, J451_10675, J451_01850, J451_10680), as in step 7 of module M00053.
2) dUDP <=> dUTP. Reaction R02331 (ndk), as in step 8 of module M00053.
3) dUTP <=> dUMP. dUTP + H2O <=> dUMP + Diphosphate (R02100, EC 3.6.1.23). Catalysed by dUTP diphosphatase: J451_09720.
4) dUMP <=> dTMP. dUMP + 5,10-Methylenetetrahydrofolate <=> Dihydrofolate + dTMP (R02101, EC 2.1.1.45). Catalysed by thymidylate synthase: J451_05870.
5) dTMP <=> dTDP. ATP + dTMP <=> ADP + dTDP (R02094, EC 2.7.4.9). Catalysed by dTMP kinase: J451_06770.
6) dTDP <=> dTTP. ATP + dTDP <=> ADP + dTTP (R02093, EC 2.7.4.6). Catalysed by nucleoside-diphosphate kinase: ndk.

[Ornithine biosynthesis, glutamate => ornithine (module M00028, complete in this genome)]
1) L-Glutamate <=> N-Acetyl-L-glutamate. Acetyl-CoA + L-Glutamate <=> CoA + N-Acetyl-L-glutamate (R00259, EC 2.3.1.1). Catalysed by amino-acid N-acetyltransferase: J451_02080.
2) N-Acetyl-L-glutamate <=> N-Acetyl-L-glutamate 5-phosphate. ATP + N-Acetyl-L-glutamate <=> ADP + N-Acetyl-L-glutamate 5-phosphate (R02649, EC 2.7.2.8). Catalysed by acetylglutamate kinase: J451_04235.
3) N-Acetyl-L-glutamate 5-phosphate <=> N-Acetyl-L-glutamate 5-semialdehyde. N-Acetyl-L-glutamate 5-semialdehyde + Orthophosphate + NADP+ <=> N-Acetyl-L-glutamate 5-phosphate + NADPH + H+ (R03443, EC 1.2.1.38). Catalysed by N-acetyl-gamma-glutamyl-phosphate reductase: J451_04240.
4) N-Acetyl-L-glutamate 5-semialdehyde <=> N-Acetylornithine. N-Acetylornithine + 2-Oxoglutarate <=> N-Acetyl-L-glutamate 5-semialdehyde + L-Glutamate (R02283, EC 2.6.1.11). Catalysed by acetylornithine/N-succinyldiaminopimelate aminotransferase: J451_04230.
5) N-Acetylornithine <=> L-Ornithine. N-Acetylornithine + H2O <=> Acetate + L-Ornithine (R00669, EC 3.5.1.16). Catalysed by acetylornithine deacetylase: J451_05600.

[Guanine ribonucleotide biosynthesis, IMP => GDP,GTP (module M00050, complete in this genome)]
1) IMP <=> Xanthosine 5'-phosphate. IMP + NAD+ + H2O <=> Xanthosine 5'-phosphate + NADH + H+ (R01130, EC 1.1.1.205). Catalysed by IMP dehydrogenase: J451_01500.
2) Xanthosine 5'-phosphate <=> GMP. ATP + Xanthosine 5'-phosphate + Ammonia <=> AMP + Diphosphate + GMP (R01230, EC 6.3.5.2). Catalysed by GMP synthase (glutamine-hydrolysing): guaA (J451_01515). Alternatively: ATP + Xanthosine 5'-phosphate + L-Glutamine + H2O <=> AMP + Diphosphate + GMP + L-Glutamate (R01231, EC 6.3.5.2). Catalysed by GMP synthase (glutamine-hydrolysing): guaA.
3) GMP <=> GDP. ATP + GMP <=> ADP + GDP (R00332, EC 2.7.4.8). Catalysed by guanylate kinase: J451_11610.
4) GDP <=> GTP. ATP + GDP <=> ADP + GTP (R00330, EC 2.7.4.6). Catalysed by nucleoside-diphosphate kinase: ndk.

[Pyrimidine ribonucleotide biosynthesis, UMP => UDP/UTP,CDP/CTP (module M00052, complete in this genome)]
1) UMP <=> UDP. ATP + UMP <=> ADP + UDP (R00158, EC 2.7.4.22). Catalysed by uridylate kinase: J451_03000.
2) UDP <=> UTP. ATP + UDP <=> ADP + UTP (R00156, EC 2.7.4.6). Catalysed by nucleoside-diphosphate kinase: ndk.
3) UTP <=> CTP. ATP + UTP + Ammonia <=> ADP + Orthophosphate + CTP (R00571, EC 6.3.4.2). Catalysed by CTP synthase: pyrG (J451_05495). Alternatively: ATP + UTP + L-Glutamine + H2O <=> ADP + Orthophosphate + CTP + L-Glutamate (R00573, EC 6.3.4.2). Catalysed by CTP synthase: pyrG.
4) CTP <=> CDP. ATP + CDP <=> ADP + CTP (R00570, EC 2.7.4.6). Catalysed by nucleoside-diphosphate kinase: ndk.

[ADP-LDmanHep biosynthesis, sedoheptulose-7P => ADP-LDmanHep (module M00064, complete in this genome)]
1) Sedoheptulose 7-phosphate <=> D-glycero-beta-D-manno-Heptose 7-phosphate (R05645, EC 5.3.1.28). Catalysed by D-sedoheptulose 7-phosphate isomerase: gmhA (J451_01100).
2) D-glycero-beta-D-manno-Heptose 7-phosphate <=> D-glycero-beta-D-manno-Heptose 1,7-bisphosphate. ATP + D-glycero-beta-D-manno-Heptose 7-phosphate <=> ADP + D-glycero-beta-D-manno-Heptose 1,7-bisphosphate (R05646, EC 2.7.1.167). Catalysed by D-beta-D-heptose 7-phosphate kinase / D-beta-D-heptose 1-phosphate adenosyltransferase: J451_12445.
3) D-glycero-beta-D-manno-Heptose 1,7-bisphosphate <=> D-glycero-beta-D-manno-Heptose 1-phosphate. D-glycero-beta-D-manno-Heptose 1,7-bisphosphate + H2O <=> D-glycero-beta-D-manno-Heptose 1-phosphate + Orthophosphate (R05647, EC 3.1.3.82). Catalysed by D-glycero-D-manno-heptose 1,7-bisphosphate phosphatase: J451_12520.
4) D-glycero-beta-D-manno-Heptose 1-phosphate <=> ADP-D-glycero-beta-D-manno-heptose. ATP + D-glycero-beta-D-manno-Heptose 1-phosphate <=> Diphosphate + ADP-D-glycero-beta-D-manno-heptose (R05644, EC 2.7.7.70). Catalysed by D-beta-D-heptose 7-phosphate kinase / D-beta-D-heptose 1-phosphate adenosyltransferase: J451_12445.
5) ADP-D-glycero-beta-D-manno-heptose <=> ADP-L-glycero-beta-D-manno-heptose (R05176, EC 5.1.3.20). Catalysed by ADP-L-glycero-D-manno-heptose 6-epimerase: rfaD (J451_07205).

[Pentose phosphate pathway, oxidative phase, glucose-6P => ribulose-5P (module M00006, complete in this genome)]
1) beta-D-Glucose 6-phosphate <=> D-Glucono-1,5-lactone 6-phosphate. beta-D-Glucose 6-phosphate + NADP+ <=> D-Glucono-1,5-lactone 6-phosphate + NADPH + H+ (R02736, EC 1.1.1.363, 1.1.1.49). Catalysed by glucose-6-phosphate 1-dehydrogenase: J451_05935. Alternatively: beta-D-Glucose 6-phosphate + NAD+ <=> D-Glucono-1,5-lactone 6-phosphate + NADH + H+ (R10907, EC 1.1.1.363). Catalysed by glucose-6-phosphate 1-dehydrogenase: J451_05935.
2) D-Glucono-1,5-lactone 6-phosphate <=> 6-Phospho-D-gluconate. D-Glucono-1,5-lactone 6-phosphate + H2O <=> 6-Phospho-D-gluconate (R02035, EC 3.1.1.31). Catalysed by 6-phosphogluconolactonase: J451_05930.
3) 6-Phospho-D-gluconate <=> D-Ribulose 5-phosphate. 6-Phospho-D-gluconate + NADP+ <=> D-Ribulose 5-phosphate + CO2 + NADPH + H+ (R01528, EC 1.1.1.44). Catalysed by 6-phosphogluconate dehydrogenase: J451_05915. Alternatively: 6-Phospho-D-gluconate + NAD+ <=> D-Ribulose 5-phosphate + CO2 + NADH + H+ (R10221, EC 1.1.1.343). Catalysed by 6-phosphogluconate dehydrogenase: J451_05915.

[Coenzyme A biosynthesis, pantothenate => CoA (module M00120, complete in this genome)]
1) Pantothenate <=> D-4'-Phosphopantothenate. ATP + Pantothenate <=> ADP + D-4'-Phosphopantothenate (R03018, EC 2.7.1.33). Catalysed by type I pantothenate kinase: J451_08845.
2) D-4'-Phosphopantothenate <=> (R)-4'-Phosphopantothenoyl-L-cysteine. CTP + D-4'-Phosphopantothenate + L-Cysteine <=> CMP + Diphosphate + (R)-4'-Phosphopantothenoyl-L-cysteine (R04231, EC 6.3.2.5). Catalysed by phosphopantothenoylcysteine decarboxylase / phosphopantothenate---cysteine ligase: J451_09740.
3) (R)-4'-Phosphopantothenoyl-L-cysteine <=> Pantetheine 4'-phosphate. (R)-4'-Phosphopantothenoyl-L-cysteine <=> Pantetheine 4'-phosphate + CO2 (R03269, EC 4.1.1.36). Catalysed by phosphopantothenoylcysteine decarboxylase / phosphopantothenate---cysteine ligase: J451_09740.
4) Pantetheine 4'-phosphate <=> Dephospho-CoA. ATP + Pantetheine 4'-phosphate <=> Diphosphate + Dephospho-CoA (R03035, EC 2.7.7.3). Catalysed by pantetheine-phosphate adenylyltransferase: coaD (J451_04125).
5) Dephospho-CoA <=> CoA. ATP + Dephospho-CoA <=> ADP + CoA (R00130, EC 2.7.1.24). Catalysed by dephospho-CoA kinase: J451_13180.

[Biotin biosynthesis, pimeloyl-ACP/CoA => biotin (module M00123, complete in this genome)]
1) Pimeloyl-[acyl-carrier protein] <=> 8-Amino-7-oxononanoate. Pimeloyl-[acyl-carrier protein] + L-Alanine <=> 8-Amino-7-oxononanoate + Acyl-carrier protein + CO2 (R10124, EC 2.3.1.47). Catalysed by 8-amino-7-oxononanoate synthase: J451_12690.
2) New starting compound: Pimeloyl-CoA <=> 8-Amino-7-oxononanoate. Pimeloyl-CoA + L-Alanine <=> 8-Amino-7-oxononanoate + CoA + CO2 (R03210, EC 2.3.1.47). Catalysed by 8-amino-7-oxononanoate synthase: J451_12690.
3) 8-Amino-7-oxononanoate <=> 7,8-Diaminononanoate. S-Adenosyl-L-methionine + 8-Amino-7-oxononanoate <=> S-Adenosyl-4-methylthio-2-oxobutanoate + 7,8-Diaminononanoate (R03231, EC 2.6.1.62). Catalysed by adenosylmethionine---8-amino-7-oxononanoate aminotransferase: J451_12695.
4) 7,8-Diaminononanoate <=> Dethiobiotin. ATP + 7,8-Diaminononanoate + CO2 <=> ADP + Orthophosphate + Dethiobiotin (R03182, EC 6.3.3.3). Catalysed by dethiobiotin synthetase: J451_02170, J451_12675.
5) Dethiobiotin <=> Biotin. Dethiobiotin + Sulfur donor + 2 S-Adenosyl-L-methionine + 2 e- + 2 H+ <=> Biotin + 2 L-Methionine + 2 5'-Deoxyadenosine (R01078, EC 2.8.1.6). Catalysed by biotin synthase: J451_13325.

[Ascorbate degradation, ascorbate => D-xylulose-5P (module M00550, complete in this genome)]
1) Ascorbate <=> L-Ascorbate 6-phosphate. Protein N(pi)-phospho-L-histidine + Ascorbate <=> Protein histidine + L-Ascorbate 6-phosphate (R07671, EC 2.7.1.194). Catalysed by ascorbate PTS system EIIA or EIIAB component: J451_07315; ascorbate PTS system EIIB component: J451_07190, J451_07310.
2) L-Ascorbate 6-phosphate <=> 3-Dehydro-L-gulonate 6-phosphate. L-Ascorbate 6-phosphate + H2O <=> 3-Dehydro-L-gulonate 6-phosphate (R07677, EC 3.1.1.-). Catalysed by L-ascorbate 6-phosphate lactonase: J451_07305.
3) 3-Dehydro-L-gulonate 6-phosphate <=> L-Xylulose 5-phosphate. 3-Dehydro-L-gulonate 6-phosphate + H+ <=> L-Xylulose 5-phosphate + CO2 (R07125, EC 4.1.1.85). Catalysed by 3-dehydro-L-gulonate-6-phosphate decarboxylase: ulaD (J451_07320).
4) L-Xylulose 5-phosphate <=> L-Ribulose 5-phosphate. L-Ribulose 5-phosphate <=> L-Xylulose 5-phosphate (R03244, EC 5.1.3.22). Catalysed by L-ribulose-5-phosphate 3-epimerase: J451_07295.
5) L-Ribulose 5-phosphate <=> D-Xylulose 5-phosphate (R05850, EC 5.1.3.4). Catalysed by L-ribulose-5-phosphate 4-epimerase: sgbE (J451_07290).

[Molybdenum cofactor biosynthesis, GTP => molybdenum cofactor (module M00880, complete in this genome)]
1) GTP <=> (8S)-3',8-Cyclo-7,8-dihydroguanosine 5'-triphosphate. GTP + S-Adenosyl-L-methionine + Reduced acceptor <=> (8S)-3',8-Cyclo-7,8-dihydroguanosine 5'-triphosphate + 5'-Deoxyadenosine + L-Methionine + Acceptor (R09394, EC 4.1.99.22). Catalysed by GTP 3',8-cyclase: J451_01920.
2) (8S)-3',8-Cyclo-7,8-dihydroguanosine 5'-triphosphate <=> Precursor Z. (8S)-3',8-Cyclo-7,8-dihydroguanosine 5'-triphosphate + H2O <=> Precursor Z + Diphosphate (R11372, EC 4.6.1.17). Catalysed by cyclic pyranopterin monophosphate synthase: moaC (J451_01915).
3) Precursor Z <=> Molybdopterin. Precursor Z + 2 Thiocarboxy-[sulfur-carrier protein] <=> Molybdopterin + 2 Sulfur-carrier protein (R09395, EC 2.8.1.12). Catalysed by molybdopterin synthase catalytic subunit: moaE (J451_01905).
4) Molybdopterin <=> Adenylated molybdopterin. ATP + Molybdopterin <=> Diphosphate + Adenylated molybdopterin (R09726, EC 2.7.7.75). Catalysed by molybdopterin adenylyltransferase: mogA (J451_08820).
5) Adenylated molybdopterin <=> Molybdoenzyme molybdenum cofactor. Adenylated molybdopterin + Molybdate <=> Molybdoenzyme molybdenum cofactor + AMP + H2O (R09735, EC 2.10.1.1). Catalysed by molybdopterin molybdotransferase: J451_03535.
